AGORA2 Lachnospira nov ERR1022391: Starch and sucrose metabolism
Organism: Lachnospira nov ERR1022391
10 reactions and 6 genes.
Reactions are grouped by the subsystem they have in other AGORA2 strains.

reaction | equation | compartment | EC | gene rule | PMID
AMALT1: Amylomaltase (maltotriose) | Maltose + maltotriose -> D-glucose + Maltotetraose | cytoplasm | 2.4.1.25 | ERR1022391.contigs.RAST.CDS.2658 | -
MADGBG: beta-glucosidase (methyl-alpha-D-glucoside) | Water + alpha-Methyl-D-glucoside <-> D-glucose + methanol | cytoplasm | 3.2.1.21 | ERR1022391.contigs.RAST.CDS.1387 | -
MBDGBG: beta-glucosidase | Water + beta-Methylglucoside <-> D-glucose + methanol | cytoplasm | 3.2.1.21 | ERR1022391.contigs.RAST.CDS.1387 | -
AMALT2: Amylomaltase (maltotetraose) | Maltose + Maltotetraose -> D-glucose + maltopentaose | cytoplasm | 2.4.1.25 | ERR1022391.contigs.RAST.CDS.2658 | -
AMALT3: Amylomaltase (maltopentaose) | Maltose + maltopentaose -> D-glucose + Maltohexaose | cytoplasm | 2.4.1.25 | ERR1022391.contigs.RAST.CDS.2658 | -
AMALT4: Amylomaltase (maltohexaose) | Maltose + Maltohexaose -> D-glucose + maltoheptaose | cytoplasm | 2.4.1.25 | ERR1022391.contigs.RAST.CDS.2658 | -
BGLA: 1,4-beta-D-Glucan glucohydrolase | cellobiose + Water -> 2 D-glucose | cytoplasm | 3.2.1.21 | ERR1022391.contigs.RAST.CDS.1387 | -
GLCS1: glycogen synthase (ADPGlc) | ADP alpha-D-glucoside(2-) -> ADP + Glycogen + proton | cytoplasm | 2.4.1.21 | ERR1022391.contigs.RAST.CDS.2164 | -
GLCP: glycogen phosphorylase | Glycogen + hydrogenphosphate -> D-Glucose 1-phosphate | cytoplasm | - | ERR1022391.contigs.RAST.CDS.1719 or ERR1022391.contigs.RAST.CDS.84 | -
G1PCT: Glucose-1-phosphate cytidylyltransferase (EC 2.7.7.33) | CTP + D-Glucose 1-phosphate + proton <-> CDPglucose + Diphosphate | cytoplasm | 2.7.7.33 | ERR1022391.contigs.RAST.CDS.103 | -

Genes: ERR1022391.contigs.RAST.CDS.2658, ERR1022391.contigs.RAST.CDS.1387, ERR1022391.contigs.RAST.CDS.103, ERR1022391.contigs.RAST.CDS.1719, ERR1022391.contigs.RAST.CDS.84, ERR1022391.contigs.RAST.CDS.2164